One subsystem of No description (dengxiao01/model_contorl), a genome-scale metabolic model of Neisseria meningitidis MC58: 11 reactions and 13 genes.
The model file names no subsystems; reactions are grouped by the subsystem or pathway that their identifiers have in BiGG, VMH, KEGG or MetaCyc, so a group may be only a fragment of its pathway.

- carbamoyl phosphate + L-ornithine <=> H(+) + L-citrulline + phosphate in the generic compartment 1. mnxr102137 (EC 2.1.3.3, 2.1.3.6), encoded by argF;NMB1573. Rhea 19513, 19514; KEGG R01398; MetaNetX MNXR102137.
- L-aspartate + ATP + L-citrulline <=> diphosphate + N-(L-Arginino)succinate + AMP in the generic compartment 1. mnxr138060 (EC 6.3.4.5), encoded by argG;NMB2129. Rhea 10932, 10933; KEGG R01954; MetaNetX MNXR138060.
- H(+) + fumarate + L-arginine <=> N-(L-Arginino)succinate in the generic compartment 1. mnxr138059 (EC 4.3.2.1), encoded by argH;NMB0637. Rhea 24020, 24021; KEGG R01086; MetaNetX MNXR138059.
- N-acetyl-L-glutamate 5-semialdehyde + NADP(+) + phosphate <=> N-acetyl-L-glutamyl 5-phosphate + H(+) + NADPH in the generic compartment 1. mnxr95530 (EC 1.2.1.38), encoded by argC;NMB1787. Rhea 21588, 21589; KEGG R03443; MetaNetX MNXR95530.
- N-acetyl-L-glutamyl 5-phosphate + ADP <=> ATP + N-acetyl-L-glutamate in the generic compartment 1. mnxr95256 (EC 2.7.2.8), encoded by argB;NMB1074. Rhea 14629, 14630; KEGG R02649; MetaNetX MNXR95256.
- acetyl-CoA + L-glutamate <=> H(+) + CoA + N-acetyl-L-glutamate in the generic compartment 1. mnxr190531 (EC 2.3.1.1, 2.3.1.183, 6.3.4.16), encoded by argA;NMB1876 or argJ;NMB2005. Rhea 24292, 24293; KEGG R00259; MetaNetX MNXR190531.
- urea + putrescine <=> agmatine + H2O in the generic compartment 1. mnxr95554 (EC 3.5.3.1, 3.5.3.11), encoded by speB;NMB0469. Rhea 13929, 13930; KEGG R01157; MetaNetX MNXR95554.
- CO2 + agmatine <=> H(+) + L-arginine in the generic compartment 1. mnxr95940 (EC 4.1.1.19), encoded by speA;NMB0468. Rhea 17641, 17642; KEGG R00566; MetaNetX MNXR95940.
- L-glutamate 5-semialdehyde + NADP(+) + phosphate <=> L-glutamyl 5-phosphate + H(+) + NADPH in the generic compartment 1. mnxr99896 (EC 1.2.1.41), encoded by proA;NMB1068. Rhea 19541, 19542; KEGG R03313; MetaNetX MNXR99896.
- L-glutamyl 5-phosphate + ADP <=> ATP + L-glutamate in the generic compartment 1. mnxr100277 (EC 2.7.2.11), encoded by proB;NMB1069. Rhea 14877, 14878; KEGG R00239; MetaNetX MNXR100277.
- carbamoyl phosphate + 2 H(+) + 2 ADP + L-glutamate + phosphate <=> L-glutamine + 2 ATP + hydrogencarbonate + H2O in the generic compartment 1. mnxr96485 (EC 6.3.4.16, 6.3.5.5), encoded by carA;NMB1849 or carB;NMB1855. Rhea 18633, 18634; KEGG R00575; MetaNetX MNXR96485.

Subsystem: Arginine and proline metabolism